Model Exported from COBRA Toolbox (hongzhonglu/yeast_GEM_multi_omics_analysis): Beta-alanine metabolism
Organism: Saccharomyces cerevisiae S288C
4 reactions and 3 genes.

reaction | equation | compartment | EC | gene rule | PMID
aldehyde dehydrogenase (3-aminopropanal, NAD) | 3-aminopropanal + H2O + NAD → beta-alanine + 2 H+ + NADH | cytoplasm | - | HFD1 or ALD3 or ALD2 | -
beta-alanine:2-oxoglutarate aminotransferase | 2-oxoglutarate + beta-alanine ⇌ L-glutamate + 3-oxopropanoate | cytoplasm | - | - | -
3-Oxopropanoate:NAD+ oxidoreductase (decarboxylating, CoA-acetylating) | CoA + NAD + 3-oxopropanoate → acetyl-CoA + CO2 + NADH | cytoplasm | - | - | -
3-Oxopropanoate:NADP+ oxidoreductase (decarboxylating, CoA-acetylating) | CoA + NADP(+) + 3-oxopropanoate → acetyl-CoA + CO2 + NADPH | cytoplasm | - | - | -